One subsystem of AGORA 1.03 Neisseria elongata subsp. glycolytica ATCC 29315, a genome-scale metabolic model of Neisseria elongata subsp. glycolytica ATCC 29315: 16 reactions and 18 genes.

1. aldehyde dehydrogenase (aminoacetaldehyde, nad[c])
   Aminoacetaldehyde + H2O + NAD+ ⇌ Glycine + 2 H+ + NADH  (cytosol)
   Genes: g.2182.peg.1891

2. Acetyl-CoA:carbon-dioxide ligase (ADP-forming)
   Acetyl-CoA + Carboxybiotin-carboxyl-carrier protein → Holocarboxylase (biotin covalent bound to Lys residue of apoC) + Malonyl-CoA  (cytosol)
   Genes: g.2182.peg.2279 and g.2182.peg.861

3. acetate kinase, EC 2.7.2.1, 2.7.2.15
   acetate + ATP ⇌ Acetyl phosphate + ADP  (cytosol)
   Genes: g.2182.peg.1041

4. phosphotransacetylase, EC 2.3.1.8
   Acetyl-CoA + phosphate ⇌ Acetyl phosphate + CoA  (cytosol)
   Genes: g.2182.peg.485 or g.2182.peg.359

5. 2-Oxogluterate synthase
   CO2 + NADH + Succinyl-CoA → 2-Oxoglutarate + CoA + NAD+  (cytosol)
   Genes: 546263.3.peg.2601 or 546263.3.peg.2602 or 546263.3.peg.2604 or 546263.3.peg.2605

6. alcohol dehydrogenase (glycerol), EC 1.1.1.21, 1.1.1.72
   D-Glyceraldehyde + H+ + NADH ⇌ Glycerol + NAD+  (cytosol)
   Genes: g.2182.peg.822 or g.2182.peg.1110

7. Lactaldehyde Dehydrogenase, EC 1.2.1.22
   H2O + (S)-lactaldehyde + NAD+ → 2 H+ + (S)-lactate + NADH  (cytosol)
   Genes: g.2182.peg.839

8. L-Lactate dehydrogenase, irreversible
   2 Ferricytochrome c + (S)-lactate → 2 Ferrocytochrome C + 2 H+ + pyruvate  (cytosol)
   Genes: g.2182.peg.2492

9. D-Lactate Dehydrogenase, EC 1.1.1.28
   (R)-lactate + NAD+ ⇌ H+ + NADH + pyruvate  (cytosol)
   Genes: g.2182.peg.1171 or g.2182.peg.1171

10. L-Lactate dehydrogenase (ubiquinone), EC 1.1.2.3
   (S)-lactate + Ubiquinone-8 → pyruvate + Ubiquinol-8  (cytosol)
   Genes: g.2182.peg.2492

11. L-Lactate dehydrogenase (menaquinone), EC 1.1.2.3
   (S)-lactate + Menaquinone 8 → Menaquinol 8 + pyruvate  (cytosol)
   Genes: g.2182.peg.2492

12. Malic Enzyme (NADP), EC 1.1.1.40
   (S)-malate(2-) + NADP+ → CO2 + NADPH + pyruvate  (cytosol)
   Genes: g.2182.peg.164

13. D-Lactate dehydrogenase irreversible
   2 Ferricytochrome c + (R)-lactate → 2 Ferrocytochrome C + 2 H+ + pyruvate  (cytosol)
   Genes: g.2182.peg.1171

14. Hydroxyacylglutathione Hydrolase, EC 3.1.2.6
   H2O + (R)-S-lactoylglutathionate(1-) → Reduced glutathione + H+ + (R)-lactate  (cytosol)
   Genes: g.2182.peg.2239

15. Lactoylglutathione Lyase, EC 4.4.1.5
   Reduced glutathione + methylglyoxal → (R)-S-lactoylglutathionate(1-)  (cytosol)
   Genes: g.2182.peg.2590

16. D-lactate dehydrogenase
   (R)-lactate + Ubiquinone-8 → pyruvate + Ubiquinol-8  (cytosol)
   Genes: g.2182.peg.1171

Subsystem: Pyruvate metabolism